A KEGG organism pathway
Organism: Lacinutrix sp. 5H-3-7-4 (Prokaryotes > Bacteria > Bacteroidota > Lacinutrix)
Genes are placed on KEGG's reference pathway by orthology. The organism may not use every step.
Only part of this genome's gene assignments is listed here.

## Reaction sequence 1 (genes listed for only part of it)
1) Pyruvate => (R)-2-Methylmalate. Reaction R07399.
2) (R)-2-Methylmalate <=> 2-Methylmaleate. (R)-2-Methylmalate <=> 2-Methylmaleate + H2O (R03896, EC 4.2.1.35). Catalysed by 3-isopropylmalate/(R)-2-methylmalate dehydratase large subunit: Lacal_0596; 3-isopropylmalate/(R)-2-methylmalate dehydratase small subunit: Lacal_0597.
3) 2-Methylmaleate <=> D-erythro-3-Methylmalate. 2-Methylmaleate + H2O <=> D-erythro-3-Methylmalate (R03898, EC 4.2.1.35). Catalysed by 3-isopropylmalate/(R)-2-methylmalate dehydratase large subunit: Lacal_0596; 3-isopropylmalate/(R)-2-methylmalate dehydratase small subunit: Lacal_0597.
4) D-erythro-3-Methylmalate <=> 2-Oxobutanoate. 2-Oxobutanoate + CO2 + NADH + H+ <=> D-erythro-3-Methylmalate + NAD+ (R00994, EC 1.1.1.85). Catalysed by 3-isopropylmalate dehydrogenase: Lacal_0598.

## Further reactions
- Pyruvate => (S)-2-Acetolactate. (S)-2-Acetolactate + CO2 <=> 2 Pyruvate (R00226, EC 2.2.1.6). Catalysed by acetolactate synthase I/II/III large subunit: Lacal_0617; acetolactate synthase I/III small subunit: Lacal_0616.
- Itaconate <=> Itaconyl-CoA. ATP + Itaconate + CoA <=> ADP + Orthophosphate + Itaconyl-CoA (R02404, EC 6.2.1.5). Catalysed by succinyl-CoA synthetase alpha subunit: Lacal_2424; succinyl-CoA synthetase beta subunit: Lacal_0242.

This pathway is C5-Branched dibasic acid metabolism - Lacinutrix sp. 5H-3-7-4.
KEGG pathway lan00660
Class: Metabolism > Carbohydrate metabolism
